One subsystem of VYCS01-draft (chinnyy/Gapseq_sponge_MAGs), a genome-scale metabolic model of an organism or community that the file does not name: 4 reactions and 2 genes.

1. 1D-myo-inositol-3-phosphate lyase (isomerizing), EC 5.5.1.4
   D-glucose-6-phosphate ⇌ Inositol 3-phosphate  (cytosol)
   Genes: contig_1_951193_952269
   KEGG R07324; MetaNetX MNXR101575

2. 1D-myo-inositol-3-phosphate lyase (isomerizing), EC 5.5.1.4
   6-O-phosphonato-alpha-D-glucopyranose ⇌ Inositol 3-phosphate  (cytosol)
   Genes: contig_1_951193_952269

3. 1D-myo-inositol-3-phosphate lyase (isomerizing), EC 5.5.1.4
   beta-D-Glucose 6-phosphate ⇌ Inositol 3-phosphate  (cytosol)
   Genes: contig_1_951193_952269

4. myo-Inositol Synthesis, EC 5.5.1.4
   H2O + D-glucose-6-phosphate → Phosphate + L-Inositol  (cytosol)
   Genes: contig_1_951193_952269 or contig_1_765848_765090

Subsystem: 1D-myo-inositol hexakisphosphate biosynthesis IV (Dictyostelium)